# Cardiolipin Biosynthesis CL(12:0/14:0/16:1(11Z)/24:1(9Z)) (SMP0005427, PW006225)

Organism: Saccharomyces cerevisiae
Category: Metabolite Pathway / Metabolic

## Summary
The biosynthesis of cardiolipin (CL) begins in the endoplasmic reticulum. Glycerone phosphate interacts with an NADPH resulting in the release of NADP and glycerol 3-phosphate. Glycerol 3-phosphate reacts with glycerol-3-phosphate O-acyltransferase resulting in the release of 1-acyl-sn-glycerol 3-phosphate (lysophosphatidic acid or LysoPA). The resulting compound reacts with an acyl-CoA via lysophosphatidate acyltransferase, resulting in the release of a phosphatidic acid (PA or 1,2-diacyl-sn-glycerol 3-phosphate). Phosphatidic acid is transported to the mitochondrial outer membrane. Once in, it gets transported into the mitochondrial inner membrane. The phosphatidic acid reacts with cytidine triphosphate through a phosphatidate cytidyltransferase resulting in the release of a CDP-diacylglycerol (CDP-DG). The resulting compound reacts with a glycerol 3-phosphate through a CDP-diacylglycerol-glycerol-3-phosphate 3-phosphatidyltransferase resulting in the release of cytidine monophosphate and phosphatidylglycerophosphate (PGP). PGP reacts with phosphatidylglycerophosphatase GEP4 resulting in the release of phosphatidylglycerol (PG). PG reacts with a CDP-DG through a cardiolipin synthase resulting in the release of CL and cytidine monophosphate. Cardiolipin remodelling begins with the removal of an acyl chain to form 1-monolysocardiolipin (1-MLCL) via the lipase Cld1p. This is followed by the enzyme Taz1p transferring an acyl chain from a phospholipid (e.g. phosphatidylcholine) to reform cardiolipin.

## Reactions and transport
1. Hydrogen Ion + Glycerone phosphate + NADPH => NADP + Glycerol 3-phosphate
2. (2E)-Hexadecenoyl-CoA + Glycerol 3-phosphate => Coenzyme A + 1-palmitoylglycerol 3-phosphate; enzyme: Glycerol-3-phosphate O-acyltransferase (GPT2, SCT1)
3. Palmityl-CoA + 1-palmitoylglycerol 3-phosphate => Coenzyme A + PA(12:0/14:0); enzyme: oleoyl-CoA: lysophosphatidate acyltransferase (LOA1, ALE1, TGL4, SLC1, TGL5)
4. Transport: PA(12:0/14:0) [Mitochondrial Outer Membrane] => PA(12:0/14:0) [Inner Membrane]; transporter: Ups1/Mdm35p heterodimer (UPS1, MDM35)
5. Transport: PA(12:0/14:0) [Endoplasmic Reticulum] => PA(12:0/14:0) [Mitochondrial Outer Membrane]; transporter: ERMES COMPLEX (MMM1, MDM12, MDM10, MDM34)
6. Cytidine triphosphate + Hydrogen Ion + PA(12:0/14:0) => CDP-DG(12:0/14:0) + Pyrophosphate; enzyme: Phosphatidate cytidylyltransferase (CDS1, TAM41); EC 2.7.7.41
7. CDP-DG(12:0/14:0) + Glycerol 3-phosphate => Cytidine monophosphate + PGP(16:0/16:0) + Hydrogen Ion; enzyme: CDP-diacylglycerol--glycerol-3-phosphate 3-phosphatidyltransferase (PGS1); EC 2.7.8.5
8. Water + PGP(16:0/16:0) => PG(16:0/16:0) + Phosphate; enzyme: Phosphatidylglycerophosphatase GEP4, mitochondrial (GEP4); EC 3.1.3.27
9. PG(16:0/16:0) + CDP-DG(16:1(11Z)/24:1(9Z)) => Cytidine monophosphate + Hydrogen Ion + CL(12:0/14:0/16:1(11Z)/24:1(9Z)); enzyme: Cardiolipin synthase (CMP-forming) (CRD1); EC 2.7.8.41
10. CL(12:0/14:0/16:1(11Z)/24:1(9Z)) => CL(12:0/14:0/16:1(11Z)/24:1(9Z)) (the change is not specified)
11. CL(12:0/14:0/16:1(11Z)/24:1(9Z)) => 1-MLCL(0:0/16:0/16:0/16:0); enzyme: lipase Cldp1 (CENPK1137D_3078)
12. 1-MLCL(0:0/16:0/16:0/16:0) => 2-MLCL(16:0/16:0/16:0/0:0)
13. 2-MLCL(16:0/16:0/16:0/0:0) => 2-MLCL(16:0/16:0/16:0/0:0) (the change is not specified)
14. 2-MLCL(16:0/16:0/16:0/0:0) => CL(12:0/14:0/16:1(11Z)/24:1(9Z)); enzyme: transacylase Taz1p (CENPK1137D_1833)

## Proteins
Glycerol-3-phosphate O-acyltransferase 2 (GPT2, P36148); Glycerol-3-phosphate O-acyltransferase 1 (SCT1, P32784); acyl-CoA:lyso-phospholipid acyltransferase (ALE1, Q08548); Probable 1-acyl-sn-glycerol-3-phosphate acyltransferase (SLC1, P33333); Lipase 4 (TGL4, P36165); Lysophosphatidic acid:oleoyl-CoA acyltransferase 1 (LOA1, Q06508); Lipase 5 (TGL5, Q12043); CDP-diacylglycerol--glycerol-3-phosphate 3-phosphatidyltransferase (PGS1, P25578); Phosphatidate cytidylyltransferase, mitochondrial (TAM41, P53230); Phosphatidylglycerophosphatase GEP4, mitochondrial (GEP4, P38812); Protein UPS1, mitochondrial (UPS1, Q05776); Mitochondrial distribution and morphology protein 34 (MDM34, P53083); Phosphatidate cytidylyltransferase (CDS1, P38221); Mitochondrial distribution and morphology protein 35 (MDM35, O60200); Maintenance of mitochondrial morphology protein 1 (MMM1, P41800); Mitochondrial distribution and morphology protein 10 (MDM10, P18409); Mitochondrial distribution and morphology protein 12 (MDM12, Q92328); Cardiolipin synthase (CMP-forming) (CRD1, Q07560); lipase Cldp1 (CENPK1137D_3078, N1P9W4); transacylase Taz1p (CENPK1137D_1833, N1NWI7)

## Metabolites
(2E)-Hexadecenoyl-CoA; 1-MLCL(0:0/16:0/16:0/16:0); 1-palmitoylglycerol 3-phosphate; 2-MLCL(16:0/16:0/16:0/0:0); CDP-DG(12:0/14:0); CDP-DG(16:1(11Z)/24:1(9Z)); CL(12:0/14:0/16:1(11Z)/24:1(9Z)); Coenzyme A; Cytidine monophosphate; Cytidine triphosphate; Glycerol 3-phosphate; Glycerone phosphate; Hydrogen Ion; NADP; NADPH; PA(12:0/14:0); PG(16:0/16:0); PGP(16:0/16:0); Palmityl-CoA; Phosphate; Pyrophosphate; Water

## References
PMID 8196651, PMID 7961476, PMID 15210723, PMID 7476212, PMID 8789261, PMID 9169874, PMID 11544256, PMID 8196765, PMID 24374639, PMID 7608137, PMID 1332308, PMID 8972579, PMID 8203164